Pathway: Selenocompound metabolism - Bifidobacterium longum subsp. longum JCM 1217
KEGG pathway blm00450
Organism: Bifidobacterium longum subsp. longum JCM 1217 (Prokaryotes > Bacteria > Actinomycetota > Bifidobacterium)
Projected from a reference pathway through KEGG orthologs, so not all of it need apply to this organism.
Class: Metabolism > Metabolism of other amino acids

Reactions:
* L-Selenocysteine => L-Alanine + Hydrogen selenide. L-Selenocysteine + Reduced acceptor <=> Hydrogen selenide + L-Alanine + Acceptor (R03599, EC 4.4.1.16). Catalysed by cysteine desulfurase / selenocysteine lyase: BLLJ_0752.
* L-Selenocysteine => L-Selenocystathionine. O-Phosphorylhomoserine + L-Selenocysteine <=> L-Selenocystathionine + Orthophosphate (R04944, EC 2.5.1.48). Catalysed by cystathionine gamma-synthase: BLLJ_0456.
* L-Selenocystathionine => Selenohomocysteine. L-Selenocystathionine + H2O <=> Selenohomocysteine + Ammonia + Pyruvate (R04941, EC 4.4.1.13). Catalysed by cysteine-S-conjugate beta-lyase: BLLJ_1368; cysteine-S-conjugate beta-lyase: BLLJ_1484, BLLJ_1762.
* Selenohomocysteine => L-Selenomethionine. Selenohomocysteine + 5-Methyltetrahydropteroyltri-L-glutamate <=> L-Selenomethionine + Tetrahydropteroyltri-L-glutamate (R09365, EC 2.1.1.14). Catalysed by 5-methyltetrahydropteroyltriglutamate--homocysteine methyltransferase: BLLJ_0815.
* L-Selenomethionine => Selenomethionyl-tRNA(Met). ATP + L-Selenomethionine + tRNA(Met) <=> AMP + Diphosphate + Selenomethionyl-tRNA(Met) (R04773, EC 6.1.1.10). Catalysed by methionyl-tRNA synthetase: BLLJ_1830.
* L-Selenocysteine => L-Selenocystathionine. O-Succinyl-L-homoserine + L-Selenocysteine <=> L-Selenocystathionine + Succinate (R04946, EC 2.5.1.48). Catalysed by cystathionine gamma-synthase: BLLJ_0456.
* Selenite => Hydrogen selenide. Hydrogen selenide + 3 NADP+ + 3 H2O <=> Selenite + 3 NADPH + 5 H+ (R03596, EC 1.8.1.9). Catalysed by thioredoxin reductase (NADPH): BLLJ_0029, BLLJ_1924.
* Methylselenic acid => Methaneselenol. 2 NADPH + 2 H+ + Methylselenic acid <=> 2 NADP+ + 2 H2O + Methaneselenol (R09372, EC 1.8.1.9). Catalysed by thioredoxin reductase (NADPH): BLLJ_0029, BLLJ_1924.
